A KEGG organism pathway
Organism: Vibrio sp. NTOU-M3 (Prokaryotes > Bacteria > other Gammaproteobacteria > Vibrio)
Derived from the reference map by orthology, which does not show that the pathway is active here.
Only part of this genome's gene assignments is listed here.

Interactions and regulation (reference wiring, genes placed by orthology):
- AB2S62_03010 [iscS] activates AB2S62_21560 [TST].
- AB2S62_03010 [iscS] activates tusA.
- tusA activates tusD.
- tusD activates tusC.
- moaD binds moeB.
- moaD activates moaE.
- AB2S62_03010 [iscS] activates moeB.
- tusB activates tusC.
- AB2S62_03010 [iscS] activates thiI.
- thiI binds AB2S62_14485 [thiF].
- thiS activates AB2S62_14485 [thiF].

Genes:
- mnmA (AB2S62_05500): (GenBank) tRNA 2-thiouridine(34) synthase MnmA [K00566; EC 2.8.1.13]
- AB2S62_21560: sulfurtransferase [K01011; EC 2.8.1.1, 2.8.1.2]
- AB2S62_14485: ThiF family adenylyltransferase [K03148; EC 2.7.7.73]
- thiI (AB2S62_10665): (GenBank) tRNA uracil 4-sulfurtransferase ThiI [K03151; EC 2.8.1.4]
- thiS (AB2S62_14480): sulfur carrier protein [K03154]
- moaE (AB2S62_10525): (GenBank) molybdopterin synthase catalytic subunit MoaE [K03635; EC 2.8.1.12]
- moaD (AB2S62_10530): sulfur-carrier protein [K03636]
- moaC (AB2S62_10535): (GenBank) cyclic pyranopterin monophosphate synthase MoaC [K03637; EC 4.6.1.17]
- moaB (AB2S62_10540): (GenBank) molybdenum cofactor biosynthesis protein B [K03638; EC 2.7.7.75]
- moaA (AB2S62_10545): (GenBank) GTP 3',8-cyclase MoaA [K03639; EC 4.1.99.22]
- tusA (AB2S62_14765): tRNA 2-thiouridine synthesizing protein A [K04085; EC 2.8.1.-]
- AB2S62_03010: IscS subfamily cysteine desulfurase [K04487; EC 2.8.1.7]
- tusD (AB2S62_01515): tRNA 2-thiouridine synthesizing protein D [K07235; EC 2.8.1.-]
- tusC (AB2S62_01520): tRNA 2-thiouridine synthesizing protein C [K07236]
- tusB (AB2S62_01525): tRNA 2-thiouridine synthesizing protein B [K07237]
- moeB (AB2S62_21580): (GenBank) molybdopterin-synthase adenylyltransferase MoeB [K21029; EC 2.7.7.80]

This pathway is Sulfur relay system - Vibrio sp. NTOU-M3.
KEGG pathway vio04122
Class: Genetic Information Processing > Folding, sorting and degradation
